Pathway: Peroxisome - Peribacillus sp. RS7
KEGG pathway perr04146
Organism: Peribacillus sp. RS7 (Prokaryotes > Bacteria > Bacilli > Peribacillus)
Genes are placed on KEGG's reference pathway by orthology. The organism may not use every step.
Only part of this genome's gene assignments is listed here.
Class: Cellular Processes > Transport and catabolism

[Genes]
icd (ACDZ29_02720): isocitrate dehydrogenase [K00031; EC 1.1.1.42]
katA (ACDZ29_07830): catalase [K03781; EC 1.11.1.6]
sodA (ACDZ29_01040): superoxide dismutase, Fe-Mn family [K04564; EC 1.15.1.1]
